Cardiolipin Biosynthesis CL(15:0/15:0/16:1(11Z)/26:1(9Z)) (SMP0010575, PW011433)

Organism: Saccharomyces cerevisiae
Category: Metabolic

Summary:
The biosynthesis of cardiolipin (CL) begins in the endoplasmic reticulum. Glycerone phosphate interacts with an NADPH resulting in the release of NADP and glycerol 3-phosphate. Glycerol 3-phosphate reacts with glycerol-3-phosphate O-acyltransferase resulting in the release of 1-acyl-sn-glycerol 3-phosphate (lysophosphatidic acid or LysoPA). The resulting compound reacts with an acyl-CoA via lysophosphatidate acyltransferase, resulting in the release of a phosphatidic acid (PA or 1,2-diacyl-sn-glycerol 3-phosphate). Phosphatidic acid is transported to the mitochondrial outer membrane. Once in, it gets transported into the mitochondrial inner membrane. The phosphatidic acid reacts with cytidine triphosphate through a phosphatidate cytidyltransferase resulting in the release of a CDP-diacylglycerol (CDP-DG). The resulting compound reacts with a glycerol 3-phosphate through a CDP-diacylglycerol-glycerol-3-phosphate 3-phosphatidyltransferase resulting in the release of cytidine monophosphate and phosphatidylglycerophosphate (PGP). PGP reacts with phosphatidylglycerophosphatase GEP4 resulting in the release of phosphatidylglycerol (PG). PG reacts with a CDP-DG through a cardiolipin synthase resulting in the release of CL and cytidine monophosphate. Cardiolipin remodelling begins with the removal of an acyl chain to form 1-monolysocardiolipin (1-MLCL) via the lipase Cld1p. This is followed by the enzyme Taz1p transferring an acyl chain from a phospholipid (e.g. phosphatidylcholine) to reform cardiolipin.

Steps:
1. Hydrogen Ion + Glycerone phosphate + NADPH => NADP + Glycerol 3-phosphate
2. (2E)-Hexadecenoyl-CoA + Glycerol 3-phosphate => Coenzyme A + 1-palmitoylglycerol 3-phosphate; catalysed by Glycerol-3-phosphate O-acyltransferase (GPT2, SCT1)
3. Palmityl-CoA + 1-palmitoylglycerol 3-phosphate => Coenzyme A + PA(15:0/15:0); catalysed by oleoyl-CoA: lysophosphatidate acyltransferase (LOA1, ALE1, TGL4, SLC1, TGL5)
4. Transport: PA(15:0/15:0) [Mitochondrial Outer Membrane] => PA(15:0/15:0) [Inner Membrane]; transporter: Ups1/Mdm35p heterodimer (UPS1, MDM35)
5. Transport: PA(15:0/15:0) [Endoplasmic Reticulum] => PA(15:0/15:0) [Mitochondrial Outer Membrane]; transporter: ERMES COMPLEX (MMM1, MDM12, MDM10, MDM34)
6. Cytidine triphosphate + Hydrogen Ion + PA(15:0/15:0) => CDP-DG(15:0/15:0) + Pyrophosphate; catalysed by Phosphatidate cytidylyltransferase (CDS1, TAM41); EC 2.7.7.41
7. CDP-DG(15:0/15:0) + Glycerol 3-phosphate => Cytidine monophosphate + PGP(15:0/15:0) + Hydrogen Ion; catalysed by CDP-diacylglycerol--glycerol-3-phosphate 3-phosphatidyltransferase (PGS1); EC 2.7.8.5
8. Water + PGP(15:0/15:0) => PG(15:0/15:0) + Phosphate; catalysed by Phosphatidylglycerophosphatase GEP4, mitochondrial (GEP4); EC 3.1.3.27
9. CDP-DG(16:1(11Z)/26:1(9Z)) + PG(15:0/15:0) => Cytidine monophosphate + Hydrogen Ion + CL(15:0/15:0/16:1(11Z)/26:1(9Z)); catalysed by Cardiolipin synthase (CMP-forming) (CRD1); EC 2.7.8.41
10. CL(15:0/15:0/16:1(11Z)/26:1(9Z)) => CL(15:0/15:0/16:1(11Z)/26:1(9Z)) (the change is not specified)
11. CL(15:0/15:0/16:1(11Z)/26:1(9Z)) => 1-MLCL(0:0/16:0/16:0/16:0); catalysed by lipase Cldp1 (CENPK1137D_3078)
12. 1-MLCL(0:0/16:0/16:0/16:0) => 2-MLCL(16:0/16:0/16:0/0:0)
13. 2-MLCL(16:0/16:0/16:0/0:0) => 2-MLCL(16:0/16:0/16:0/0:0) (the change is not specified)
14. 2-MLCL(16:0/16:0/16:0/0:0) => CL(15:0/15:0/16:1(11Z)/26:1(9Z)); catalysed by transacylase Taz1p (CENPK1137D_1833)

Proteins:
Glycerol-3-phosphate O-acyltransferase 2 (GPT2, P36148); Glycerol-3-phosphate O-acyltransferase 1 (SCT1, P32784); acyl-CoA:lyso-phospholipid acyltransferase (ALE1, Q08548); Probable 1-acyl-sn-glycerol-3-phosphate acyltransferase (SLC1, P33333); Lipase 4 (TGL4, P36165); Lysophosphatidic acid:oleoyl-CoA acyltransferase 1 (LOA1, Q06508); Lipase 5 (TGL5, Q12043); CDP-diacylglycerol--glycerol-3-phosphate 3-phosphatidyltransferase (PGS1, P25578); Phosphatidate cytidylyltransferase, mitochondrial (TAM41, P53230); Phosphatidylglycerophosphatase GEP4, mitochondrial (GEP4, P38812); Protein UPS1, mitochondrial (UPS1, Q05776); Mitochondrial distribution and morphology protein 34 (MDM34, P53083); Phosphatidate cytidylyltransferase (CDS1, P38221); Mitochondrial distribution and morphology protein 35 (MDM35, O60200); Maintenance of mitochondrial morphology protein 1 (MMM1, P41800); Mitochondrial distribution and morphology protein 10 (MDM10, P18409); Mitochondrial distribution and morphology protein 12 (MDM12, Q92328); Cardiolipin synthase (CMP-forming) (CRD1, Q07560); lipase Cldp1 (CENPK1137D_3078, N1P9W4); transacylase Taz1p (CENPK1137D_1833, N1NWI7)

Metabolites:
(2E)-Hexadecenoyl-CoA; 1-MLCL(0:0/16:0/16:0/16:0); 1-palmitoylglycerol 3-phosphate; 2-MLCL(16:0/16:0/16:0/0:0); CDP-DG(15:0/15:0); CDP-DG(16:1(11Z)/26:1(9Z)); CL(15:0/15:0/16:1(11Z)/26:1(9Z)); Coenzyme A; Cytidine monophosphate; Cytidine triphosphate; Glycerol 3-phosphate; Glycerone phosphate; Hydrogen Ion; NADP; NADPH; PA(15:0/15:0); PG(15:0/15:0); PGP(15:0/15:0); Palmityl-CoA; Phosphate; Pyrophosphate; Water